A KEGG organism pathway
Organism: Thalassospira sp. A40-3 (Prokaryotes > Bacteria > Alphaproteobacteria > Thalassospira)
Projected from a reference pathway through KEGG orthologs, so not all of it need apply to this organism.
Only part of this genome's gene assignments is listed here.

[Reactions]
  Urea => CO2. Urea + H2O <=> CO2 + 2 Ammonia (R00131, EC 3.5.1.5). Catalysed by urease subunit alpha: ureC (IT893_17505); urease subunit beta: IT893_17510; urease subunit gamma: IT893_17515.
  Urea => HCO3-. Urea + 2 H2O <=> HCO3- + 2 Ammonia (R13420, EC 3.5.1.5). Catalysed by urease subunit alpha: ureC; urease subunit beta: IT893_17510; urease subunit gamma: IT893_17515.

This pathway is Atrazine degradation - Thalassospira sp. A40-3.
KEGG pathway thai00791
Class: Metabolism > Xenobiotics biodegradation and metabolism
